AGORA 1.03 Acinetobacter pittii ANC 4052: Butanoate metabolism
Organism: Acinetobacter pittii ANC 4052
13 reactions and 29 genes.

reaction | equation | compartment | EC | gene rule | PMID
ACACCTr: Acetyl-CoA:acetoacetyl-CoA transferase, reversible | Acetoacetyl-CoA + acetate ⇌ acetoacetate + Acetyl-CoA | cytosol | - | g.31207.CDS.2764 and g.31207.CDS.2484 | -
BDH: (R)-3-Hydroxybutanoate:NAD+ oxidoreductase | (R)-3-hydroxybutyrate + Nicotinamide adenine dinucleotide ⇌ acetoacetate + proton + Nicotinamide adenine dinucleotide - reduced | cytosol | 1.1.1.30 | g.31207.CDS.2100 | -
ACTNDH: acetoin dehydrogenase complex | (R)-Acetoin + Coenzyme A + Nicotinamide adenine dinucleotide ⇌ acetaldehyde + Acetyl-CoA + proton + Nicotinamide adenine dinucleotide - reduced | cytosol | - | g.31207.CDS.2572 and g.31207.CDS.2732 and g.31207.CDS.2134 and g.31207.CDS.2023 | -
BUTCTr: Acetyl-CoA:butyrate-CoA transferase, reversible | acetate + Butanoyl-CoA ⇌ Acetyl-CoA + butyrate | cytosol | - | g.31207.CDS.2484 and g.31207.CDS.2764 | -
ACOAD2: acyl-CoA dehydrogenase (hexanoyl-CoA) | proton + trans-Hex-2-enoyl-CoA + Nicotinamide adenine dinucleotide - reduced ⇌ Hexanoyl-CoA (n-C6:0CoA) + Nicotinamide adenine dinucleotide | cytosol | 1.3.1.44 | g.31207.CDS.1925 or g.31207.CDS.3644 or g.31207.CDS.574 or g.31207.CDS.680 or g.31207.CDS.2442 or g.31207.CDS.3204 or g.31207.CDS.1792 or g.31207.CDS.2850 or g.31207.CDS.4 | -
BTDD_RR: R R butanediol dehydrogenase | R R 2 3 Butanediol + Nicotinamide adenine dinucleotide ⇌ (R)-Acetoin + proton + Nicotinamide adenine dinucleotide - reduced | cytosol | 1.1.1.4 | g.31207.CDS.2803 | -
GLUTCOADH2: glutaryl-CoA dehydrogenase | Flavin adenine dinucleotide oxidized + glutaryl-CoA(5-) + proton → crotonoyl-CoA(4-) + carbon dioxide + Flavin adenine dinucleotide reduced | cytosol | - | g.31207.CDS.1367 | -
ACOAD1: acyl-CoA dehydrogenase (butanoyl-CoA) | crotonoyl-CoA(4-) + proton + Nicotinamide adenine dinucleotide - reduced ⇌ Butanoyl-CoA + Nicotinamide adenine dinucleotide | cytosol | 1.3.1.44, 1.3.1.9, 1.3.99.2 | (g.31207.CDS.1925 or g.31207.CDS.3644 or g.31207.CDS.680 or g.31207.CDS.574 or g.31207.CDS.2442 or g.31207.CDS.1792 or g.31207.CDS.3204 or g.31207.CDS.4 or g.31207.CDS.2850) or (g.31207.CDS.3336 or g.31207.CDS.2355 or g.31207.CDS.2386 or g.31207.CDS.1372 or g.31207.CDS.2498) | -
ACOAD1fi: acyl-CoA dehydrogenase (butanoyl-CoA) | Butanoyl-CoA + Flavin adenine dinucleotide oxidized → crotonoyl-CoA(4-) + Flavin adenine dinucleotide reduced | cytosol | - | g.31207.CDS.2159 | -
HMGL: Hydroxymethylglutaryl-CoA lyase | Hydroxymethylglutaryl-CoA → acetoacetate + Acetyl-CoA | cytosol | 4.1.3.4 | g.31207.CDS.2514 | -
PHPB2i: acetoacetyl-CoA reductase reversible | Acetoacetyl-CoA + proton + Nicotinamide adenine dinucleotide phosphate - reduced → (S)-3-hydroxybutanoyl-CoA(4-) + Nicotinamide adenine dinucleotide phosphate | cytosol | - | g.31207.CDS.2783 or g.31207.CDS.2783 | -
3HBCOAE: (S)-3-Hydroxybutanoyl-coa[c] 3-epimerase | (S)-3-hydroxybutanoyl-CoA(4-) ⇌ (R)-3-hydroxybutanoyl-CoA(4-) | cytosol | - | (g.31207.CDS.31 or g.31207.CDS.1595) or (g.31207.CDS.1595 or g.31207.CDS.31) | -
SBTDOX: (S,S)-Butane-2,3-diol:NAD+ oxidoreductase | (S,S)-2,3-Butanediol + Nicotinamide adenine dinucleotide ⇌ (S)-Acetoin + proton + Nicotinamide adenine dinucleotide - reduced | cytosol | - | g.31207.CDS.2803 or g.31207.CDS.2388 | -